# Phosphatidylserine synthase (Phosphatidylserine synthase 1, PTDSS1, UniProt Q2KHY9) (part 1 of 2)

Organism: Bos taurus
EC: 2.7.8.29

## Function
Catalyzes a base-exchange reaction in which the polar head group of phosphatidylethanolamine (PE) or phosphatidylcholine (PC) is replaced by L-serine. In membranes, PTDSS1 catalyzes mainly the conversion of phosphatidylcholine. Also converts, in vitro and to a lesser extent, phosphatidylethanolamine (By similarity).

## Reactions catalysed
Phosphatidylcholine + L-Serine => an L-1-Phosphatidylserine + Choline
PC(16:0/16:0) + L-Serine => Choline + PS(16:0/16:0)
PC(14:0/14:0) + L-Serine => Choline + PS(14:0/14:0)
PC(14:0/14:1(9Z)) + L-Serine => Choline + PS(14:0/14:1(9Z))
PC(14:0/15:0) + L-Serine => Choline + PS(14:0/15:0)
PC(14:0/16:0) + L-Serine => Choline + PS(14:0/16:0)
PC(14:0/16:1(9Z)) + L-Serine => Choline + PS(14:0/16:1(9Z))
PC(14:0/18:0) + L-Serine => Choline + PS(14:0/18:0)
PC(14:0/18:1(11Z)) + L-Serine => Choline + PS(14:0/18:1(11Z))
PC(14:0/18:1(9Z)) + L-Serine => Choline + PS(14:0/18:1(9Z))
PC(14:0/18:2(9Z,12Z)) + L-Serine => Choline + PS(14:0/18:2(9Z,12Z))
PC(14:0/18:3(6Z,9Z,12Z)) + L-Serine => Choline + PS(14:0/18:3(6Z,9Z,12Z))
PC(14:0/18:3(9Z,12Z,15Z)) + L-Serine => Choline + PS(14:0/18:3(9Z,12Z,15Z))
PC(14:0/18:4(6Z,9Z,12Z,15Z)) + L-Serine => Choline + PS(14:0/18:4(6Z,9Z,12Z,15Z))
PC(14:0/20:0) + L-Serine => Choline + PS(14:0/20:0)
PC(14:0/20:1(11Z)) + L-Serine => Choline + PS(14:0/20:1(11Z))
PC(14:0/20:2(11Z,14Z)) + L-Serine => Choline + PS(14:0/20:2(11Z,14Z))
PC(14:0/20:3(5Z,8Z,11Z)) + L-Serine => Choline + PS(14:0/20:3(5Z,8Z,11Z))
PC(14:0/20:3(8Z,11Z,14Z)) + L-Serine => Choline + PS(14:0/20:3(8Z,11Z,14Z))
PC(14:0/20:4(5Z,8Z,11Z,14Z)) + L-Serine => Choline + PS(14:0/20:4(5Z,8Z,11Z,14Z))
PC(14:0/20:4(8Z,11Z,14Z,17Z)) + L-Serine => Choline + PS(14:0/20:4(8Z,11Z,14Z,17Z))
PC(14:0/20:5(5Z,8Z,11Z,14Z,17Z)) + L-Serine => Choline + PS(14:0/20:5(5Z,8Z,11Z,14Z,17Z))
PC(14:0/22:0) + L-Serine => Choline + PS(14:0/22:0)
PC(14:0/22:1(13Z)) + L-Serine => Choline + PS(14:0/22:1(13Z))
PC(14:0/22:2(13Z,16Z)) + L-Serine => Choline + PS(14:0/22:2(13Z,16Z))
PC(14:0/22:4(7Z,10Z,13Z,16Z)) + L-Serine => Choline + PS(14:0/22:4(7Z,10Z,13Z,16Z))
PC(14:0/22:5(4Z,7Z,10Z,13Z,16Z)) + L-Serine => Choline + PS(14:0/22:5(4Z,7Z,10Z,13Z,16Z))
PC(14:0/22:5(7Z,10Z,13Z,16Z,19Z)) + L-Serine => Choline + PS(14:0/22:5(7Z,10Z,13Z,16Z,19Z))
PC(14:0/22:6(4Z,7Z,10Z,13Z,16Z,19Z)) + L-Serine => Choline + PS(14:0/22:6(4Z,7Z,10Z,13Z,16Z,19Z))
PC(14:0/24:0) + L-Serine => Choline + PS(14:0/24:0)
PC(14:0/24:1(15Z)) + L-Serine => Choline + PS(14:0/24:1(15Z))
PC(14:1(9Z)/14:1(9Z)) + L-Serine => Choline + PS(14:1(9Z)/14:1(9Z))
PC(14:1(9Z)/15:0) + L-Serine => Choline + PS(14:1(9Z)/15:0)
PC(14:1(9Z)/16:0) + L-Serine => Choline + PS(14:1(9Z)/16:0)
PC(14:1(9Z)/16:1(9Z)) + L-Serine => Choline + PS(14:1(9Z)/16:1(9Z))
PC(14:1(9Z)/18:0) + L-Serine => Choline + PS(14:1(9Z)/18:0)
PC(14:1(9Z)/18:1(11Z)) + L-Serine => Choline + PS(14:1(9Z)/18:1(11Z))
PC(14:1(9Z)/18:1(9Z)) + L-Serine => Choline + PS(14:1(9Z)/18:1(9Z))
PC(14:1(9Z)/18:2(9Z,12Z)) + L-Serine => Choline + PS(14:1(9Z)/18:2(9Z,12Z))
PC(14:1(9Z)/18:3(6Z,9Z,12Z)) + L-Serine => Choline + PS(14:1(9Z)/18:3(6Z,9Z,12Z))
PC(14:1(9Z)/18:3(9Z,12Z,15Z)) + L-Serine => Choline + PS(14:1(9Z)/18:3(9Z,12Z,15Z))
PC(14:1(9Z)/18:4(6Z,9Z,12Z,15Z)) + L-Serine => Choline + PS(14:1(9Z)/18:4(6Z,9Z,12Z,15Z))
PC(14:1(9Z)/20:0) + L-Serine => Choline + PS(14:1(9Z)/20:0)
PC(14:1(9Z)/20:1(11Z)) + L-Serine => Choline + PS(14:1(9Z)/20:1(11Z))
PC(14:1(9Z)/20:2(11Z,14Z)) + L-Serine => Choline + PS(14:1(9Z)/20:2(11Z,14Z))
PC(14:1(9Z)/20:3(5Z,8Z,11Z)) + L-Serine => Choline + PS(14:1(9Z)/20:3(5Z,8Z,11Z))
PC(14:1(9Z)/20:3(8Z,11Z,14Z)) + L-Serine => Choline + PS(14:1(9Z)/20:3(8Z,11Z,14Z))
PC(14:1(9Z)/20:4(5Z,8Z,11Z,14Z)) + L-Serine => Choline + PS(14:1(9Z)/20:4(5Z,8Z,11Z,14Z))
PC(14:1(9Z)/20:4(8Z,11Z,14Z,17Z)) + L-Serine => Choline + PS(14:1(9Z)/20:4(8Z,11Z,14Z,17Z))
PC(14:1(9Z)/20:5(5Z,8Z,11Z,14Z,17Z)) + L-Serine => Choline + PS(14:1(9Z)/20:5(5Z,8Z,11Z,14Z,17Z))
PC(14:1(9Z)/22:0) + L-Serine => Choline + PS(14:1(9Z)/22:0)
PC(14:1(9Z)/22:1(13Z)) + L-Serine => Choline + PS(14:1(9Z)/22:1(13Z))
PC(14:1(9Z)/22:2(13Z,16Z)) + L-Serine => Choline + PS(14:1(9Z)/22:2(13Z,16Z))
PC(14:1(9Z)/22:4(7Z,10Z,13Z,16Z)) + L-Serine => Choline + PS(14:1(9Z)/22:4(7Z,10Z,13Z,16Z))
PC(14:1(9Z)/22:5(4Z,7Z,10Z,13Z,16Z)) + L-Serine => Choline + PS(14:1(9Z)/22:5(4Z,7Z,10Z,13Z,16Z))
PC(14:1(9Z)/22:5(7Z,10Z,13Z,16Z,19Z)) + L-Serine => Choline + PS(14:1(9Z)/22:5(7Z,10Z,13Z,16Z,19Z))
PC(14:1(9Z)/22:6(4Z,7Z,10Z,13Z,16Z,19Z)) + L-Serine => Choline + PS(14:1(9Z)/22:6(4Z,7Z,10Z,13Z,16Z,19Z))
PC(14:1(9Z)/24:0) + L-Serine => Choline + PS(14:1(9Z)/24:0)
PC(14:1(9Z)/24:1(15Z)) + L-Serine => Choline + PS(14:1(9Z)/24:1(15Z))
PC(15:0/15:0) + L-Serine => Choline + PS(15:0/15:0)
PC(15:0/16:0) + L-Serine => Choline + PS(15:0/16:0)
PC(15:0/16:1(9Z)) + L-Serine => Choline + PS(15:0/16:1(9Z))
PC(15:0/18:0) + L-Serine => Choline + PS(15:0/18:0)
PC(15:0/18:1(11Z)) + L-Serine => Choline + PS(15:0/18:1(11Z))
PC(15:0/18:1(9Z)) + L-Serine => Choline + PS(15:0/18:1(9Z))
PC(15:0/18:2(9Z,12Z)) + L-Serine => Choline + PS(15:0/18:2(9Z,12Z))
PC(15:0/18:3(6Z,9Z,12Z)) + L-Serine => Choline + PS(15:0/18:3(6Z,9Z,12Z))
PC(15:0/18:3(9Z,12Z,15Z)) + L-Serine => Choline + PS(15:0/18:3(9Z,12Z,15Z))
PC(15:0/18:4(6Z,9Z,12Z,15Z)) + L-Serine => Choline + PS(15:0/18:4(6Z,9Z,12Z,15Z))
PC(15:0/20:0) + L-Serine => Choline + PS(15:0/20:0)
PC(15:0/20:1(11Z)) + L-Serine => Choline + PS(15:0/20:1(11Z))
PC(15:0/20:2(11Z,14Z)) + L-Serine => Choline + PS(15:0/20:2(11Z,14Z))
PC(15:0/20:3(5Z,8Z,11Z)) + L-Serine => Choline + PS(15:0/20:3(5Z,8Z,11Z))
PC(15:0/20:3(8Z,11Z,14Z)) + L-Serine => Choline + PS(15:0/20:3(8Z,11Z,14Z))
PC(15:0/20:4(5Z,8Z,11Z,14Z)) + L-Serine => Choline + PS(15:0/20:4(5Z,8Z,11Z,14Z))
PC(15:0/20:4(8Z,11Z,14Z,17Z)) + L-Serine => Choline + PS(15:0/20:4(8Z,11Z,14Z,17Z))
PC(15:0/20:5(5Z,8Z,11Z,14Z,17Z)) + L-Serine => Choline + PS(15:0/20:5(5Z,8Z,11Z,14Z,17Z))
PC(15:0/22:0) + L-Serine => Choline + PS(15:0/22:0)
PC(15:0/22:1(13Z)) + L-Serine => Choline + PS(15:0/22:1(13Z))
PC(15:0/22:2(13Z,16Z)) + L-Serine => Choline + PS(15:0/22:2(13Z,16Z))
PC(15:0/22:4(7Z,10Z,13Z,16Z)) + L-Serine => Choline + PS(15:0/22:4(7Z,10Z,13Z,16Z))
PC(15:0/22:5(4Z,7Z,10Z,13Z,16Z)) + L-Serine => Choline + PS(15:0/22:5(4Z,7Z,10Z,13Z,16Z))
PC(15:0/22:5(7Z,10Z,13Z,16Z,19Z)) + L-Serine => Choline + PS(15:0/22:5(7Z,10Z,13Z,16Z,19Z))
PC(15:0/22:6(4Z,7Z,10Z,13Z,16Z,19Z)) + L-Serine => Choline + PS(15:0/22:6(4Z,7Z,10Z,13Z,16Z,19Z))
PC(15:0/24:0) + L-Serine => Choline + PS(15:0/24:0)
PC(15:0/24:1(15Z)) + L-Serine => Choline + PS(15:0/24:1(15Z))
PC(16:0/16:1(9Z)) + L-Serine => Choline + PS(16:0/16:1(9Z))
PC(16:0/18:0) + L-Serine => Choline + PS(16:0/18:0)
PC(16:0/18:1(11Z)) + L-Serine => Choline + PS(16:0/18:1(11Z))
PC(16:0/18:1(9Z)) + L-Serine => Choline + PS(16:0/18:1(9Z))
PC(16:0/18:2(9Z,12Z)) + L-Serine => Choline + PS(16:0/18:2(9Z,12Z))
PC(16:0/18:3(6Z,9Z,12Z)) + L-Serine => Choline + PS(16:0/18:3(6Z,9Z,12Z))
PC(16:0/18:3(9Z,12Z,15Z)) + L-Serine => Choline + PS(16:0/18:3(9Z,12Z,15Z))
PC(16:0/18:4(6Z,9Z,12Z,15Z)) + L-Serine => Choline + PS(16:0/18:4(6Z,9Z,12Z,15Z))
PC(16:0/20:0) + L-Serine => Choline + PS(16:0/20:0)
PC(16:0/20:1(11Z)) + L-Serine => Choline + PS(16:0/20:1(11Z))
PC(16:0/20:2(11Z,14Z)) + L-Serine => Choline + PS(16:0/20:2(11Z,14Z))
PC(16:0/20:3(5Z,8Z,11Z)) + L-Serine => Choline + PS(16:0/20:3(5Z,8Z,11Z))
PC(16:0/20:3(8Z,11Z,14Z)) + L-Serine => Choline + PS(16:0/20:3(8Z,11Z,14Z))
PC(16:0/20:4(5Z,8Z,11Z,14Z)) + L-Serine => Choline + PS(16:0/20:4(5Z,8Z,11Z,14Z))
PC(16:0/20:4(8Z,11Z,14Z,17Z)) + L-Serine => Choline + PS(16:0/20:4(8Z,11Z,14Z,17Z))
PC(16:0/20:5(5Z,8Z,11Z,14Z,17Z)) + L-Serine => Choline + PS(16:0/20:5(5Z,8Z,11Z,14Z,17Z))
PC(16:0/22:0) + L-Serine => Choline + PS(16:0/22:0)
PC(16:0/22:1(13Z)) + L-Serine => Choline + PS(16:0/22:1(13Z))
PC(16:0/22:2(13Z,16Z)) + L-Serine => Choline + PS(16:0/22:2(13Z,16Z))
PC(16:0/22:4(7Z,10Z,13Z,16Z)) + L-Serine => Choline + PS(16:0/22:4(7Z,10Z,13Z,16Z))
PC(16:0/22:5(4Z,7Z,10Z,13Z,16Z)) + L-Serine => Choline + PS(16:0/22:5(4Z,7Z,10Z,13Z,16Z))
PC(16:0/22:5(7Z,10Z,13Z,16Z,19Z)) + L-Serine => Choline + PS(16:0/22:5(7Z,10Z,13Z,16Z,19Z))
PC(16:0/22:6(4Z,7Z,10Z,13Z,16Z,19Z)) + L-Serine => Choline + PS(16:0/22:6(4Z,7Z,10Z,13Z,16Z,19Z))
PC(16:0/24:0) + L-Serine => Choline + PS(16:0/24:0)
PC(16:0/24:1(15Z)) + L-Serine => Choline + PS(16:0/24:1(15Z))
PC(16:1(9Z)/16:1(9Z)) + L-Serine => Choline + PS(16:1(9Z)/16:1(9Z))
PC(16:1(9Z)/18:0) + L-Serine => Choline + PS(16:1(9Z)/18:0)
PC(16:1(9Z)/18:1(11Z)) + L-Serine => Choline + PS(16:1(9Z)/18:1(11Z))
PC(16:1(9Z)/18:1(9Z)) + L-Serine => Choline + PS(16:1(9Z)/18:1(9Z))
PC(16:1(9Z)/18:2(9Z,12Z)) + L-Serine => Choline + PS(16:1(9Z)/18:2(9Z,12Z))
PC(16:1(9Z)/18:3(6Z,9Z,12Z)) + L-Serine => Choline + PS(16:1(9Z)/18:3(6Z,9Z,12Z))
PC(16:1(9Z)/18:3(9Z,12Z,15Z)) + L-Serine => Choline + PS(16:1(9Z)/18:3(9Z,12Z,15Z))
PC(16:1(9Z)/18:4(6Z,9Z,12Z,15Z)) + L-Serine => Choline + PS(16:1(9Z)/18:4(6Z,9Z,12Z,15Z))
PC(16:1(9Z)/20:0) + L-Serine => Choline + PS(16:1(9Z)/20:0)
PC(16:1(9Z)/20:1(11Z)) + L-Serine => Choline + PS(16:1(9Z)/20:1(11Z))
PC(16:1(9Z)/20:2(11Z,14Z)) + L-Serine => Choline + PS(16:1(9Z)/20:2(11Z,14Z))
PC(16:1(9Z)/20:3(5Z,8Z,11Z)) + L-Serine => Choline + PS(16:1(9Z)/20:3(5Z,8Z,11Z))
PC(16:1(9Z)/20:3(8Z,11Z,14Z)) + L-Serine => Choline + PS(16:1(9Z)/20:3(8Z,11Z,14Z))
PC(16:1(9Z)/20:4(5Z,8Z,11Z,14Z)) + L-Serine => Choline + PS(16:1(9Z)/20:4(5Z,8Z,11Z,14Z))
PC(16:1(9Z)/20:4(8Z,11Z,14Z,17Z)) + L-Serine => Choline + PS(16:1(9Z)/20:4(8Z,11Z,14Z,17Z))
PC(16:1(9Z)/20:5(5Z,8Z,11Z,14Z,17Z)) + L-Serine => Choline + PS(16:1(9Z)/20:5(5Z,8Z,11Z,14Z,17Z))
PC(16:1(9Z)/22:0) + L-Serine => Choline + PS(16:1(9Z)/22:0)
PC(16:1(9Z)/22:1(13Z)) + L-Serine => Choline + PS(16:1(9Z)/22:1(13Z))
PC(16:1(9Z)/22:2(13Z,16Z)) + L-Serine => Choline + PS(16:1(9Z)/22:2(13Z,16Z))
PC(16:1(9Z)/22:4(7Z,10Z,13Z,16Z)) + L-Serine => Choline + PS(16:1(9Z)/22:4(7Z,10Z,13Z,16Z))
PC(16:1(9Z)/22:5(4Z,7Z,10Z,13Z,16Z)) + L-Serine => Choline + PS(16:1(9Z)/22:5(4Z,7Z,10Z,13Z,16Z))
PC(16:1(9Z)/22:5(7Z,10Z,13Z,16Z,19Z)) + L-Serine => Choline + PS(16:1(9Z)/22:5(7Z,10Z,13Z,16Z,19Z))
PC(16:1(9Z)/22:6(4Z,7Z,10Z,13Z,16Z,19Z)) + L-Serine => Choline + PS(16:1(9Z)/22:6(4Z,7Z,10Z,13Z,16Z,19Z))
PC(16:1(9Z)/24:0) + L-Serine => Choline + PS(16:1(9Z)/24:0)
PC(16:1(9Z)/24:1(15Z)) + L-Serine => Choline + PS(16:1(9Z)/24:1(15Z))
PC(18:0/18:0) + L-Serine => Choline + PS(18:0/18:0)
PC(18:0/18:1(11Z)) + L-Serine => Choline + PS(18:0/18:1(11Z))
PC(18:0/18:1(9Z)) + L-Serine => Choline + PS(18:0/18:1(9Z))
PC(18:0/18:2(9Z,12Z)) + L-Serine => Choline + PS(18:0/18:2(9Z,12Z))
PC(18:0/18:3(6Z,9Z,12Z)) + L-Serine => Choline + PS(18:0/18:3(6Z,9Z,12Z))
PC(18:0/18:3(9Z,12Z,15Z)) + L-Serine => Choline + PS(18:0/18:3(9Z,12Z,15Z))
PC(18:0/18:4(6Z,9Z,12Z,15Z)) + L-Serine => Choline + PS(18:0/18:4(6Z,9Z,12Z,15Z))
PC(18:0/20:0) + L-Serine => Choline + PS(18:0/20:0)
PC(18:0/20:1(11Z)) + L-Serine => Choline + PS(18:0/20:1(11Z))
PC(18:0/20:2(11Z,14Z)) + L-Serine => Choline + PS(18:0/20:2(11Z,14Z))
PC(18:0/20:3(5Z,8Z,11Z)) + L-Serine => Choline + PS(18:0/20:3(5Z,8Z,11Z))
PC(18:0/20:3(8Z,11Z,14Z)) + L-Serine => Choline + PS(18:0/20:3(8Z,11Z,14Z))
PC(18:0/20:4(5Z,8Z,11Z,14Z)) + L-Serine => Choline + PS(18:0/20:4(5Z,8Z,11Z,14Z))
PC(18:0/20:4(8Z,11Z,14Z,17Z)) + L-Serine => Choline + PS(18:0/20:4(8Z,11Z,14Z,17Z))
PC(18:0/20:5(5Z,8Z,11Z,14Z,17Z)) + L-Serine => Choline + PS(18:0/20:5(5Z,8Z,11Z,14Z,17Z))
PC(18:0/22:0) + L-Serine => Choline + PS(18:0/22:0)
PC(18:0/22:1(13Z)) + L-Serine => Choline + PS(18:0/22:1(13Z))
PC(18:0/22:2(13Z,16Z)) + L-Serine => Choline + PS(18:0/22:2(13Z,16Z))
PC(18:0/22:4(7Z,10Z,13Z,16Z)) + L-Serine => Choline + PS(18:0/22:4(7Z,10Z,13Z,16Z))
PC(18:0/22:5(4Z,7Z,10Z,13Z,16Z)) + L-Serine => Choline + PS(18:0/22:5(4Z,7Z,10Z,13Z,16Z))
PC(18:0/22:5(7Z,10Z,13Z,16Z,19Z)) + L-Serine => Choline + PS(18:0/22:5(7Z,10Z,13Z,16Z,19Z))
PC(18:0/22:6(4Z,7Z,10Z,13Z,16Z,19Z)) + L-Serine => Choline + PS(18:0/22:6(4Z,7Z,10Z,13Z,16Z,19Z))
PC(18:0/24:0) + L-Serine => Choline + PS(18:0/24:0)
PC(18:0/24:1(15Z)) + L-Serine => Choline + PS(18:0/24:1(15Z))
PC(18:1(11Z)/18:1(11Z)) + L-Serine => Choline + PS(18:1(11Z)/18:1(11Z))
PC(18:1(11Z)/18:1(9Z)) + L-Serine => Choline + PS(18:1(11Z)/18:1(9Z))
PC(18:1(11Z)/18:2(9Z,12Z)) + L-Serine => Choline + PS(18:1(11Z)/18:2(9Z,12Z))
PC(18:1(11Z)/18:3(6Z,9Z,12Z)) + L-Serine => Choline + PS(18:1(11Z)/18:3(6Z,9Z,12Z))
PC(18:1(11Z)/18:3(9Z,12Z,15Z)) + L-Serine => Choline + PS(18:1(11Z)/18:3(9Z,12Z,15Z))
PC(18:1(11Z)/18:4(6Z,9Z,12Z,15Z)) + L-Serine => Choline + PS(18:1(11Z)/18:4(6Z,9Z,12Z,15Z))
PC(18:1(11Z)/20:0) + L-Serine => Choline + PS(18:1(11Z)/20:0)
PC(18:1(11Z)/20:1(11Z)) + L-Serine => Choline + PS(18:1(11Z)/20:1(11Z))
PC(18:1(11Z)/20:2(11Z,14Z)) + L-Serine => Choline + PS(18:1(11Z)/20:2(11Z,14Z))
PC(18:1(11Z)/20:3(5Z,8Z,11Z)) + L-Serine => Choline + PS(18:1(11Z)/20:3(5Z,8Z,11Z))
PC(18:1(11Z)/20:3(8Z,11Z,14Z)) + L-Serine => Choline + PS(18:1(11Z)/20:3(8Z,11Z,14Z))
PC(18:1(11Z)/20:4(5Z,8Z,11Z,14Z)) + L-Serine => Choline + PS(18:1(11Z)/20:4(5Z,8Z,11Z,14Z))
PC(18:1(11Z)/20:4(8Z,11Z,14Z,17Z)) + L-Serine => Choline + PS(18:1(11Z)/20:4(8Z,11Z,14Z,17Z))
PC(18:1(11Z)/20:5(5Z,8Z,11Z,14Z,17Z)) + L-Serine => Choline + PS(18:1(11Z)/20:5(5Z,8Z,11Z,14Z,17Z))
PC(18:1(11Z)/22:0) + L-Serine => Choline + PS(18:1(11Z)/22:0)
PC(18:1(11Z)/22:1(13Z)) + L-Serine => Choline + PS(18:1(11Z)/22:1(13Z))
PC(18:1(11Z)/22:2(13Z,16Z)) + L-Serine => Choline + PS(18:1(11Z)/22:2(13Z,16Z))
PC(18:1(11Z)/22:4(7Z,10Z,13Z,16Z)) + L-Serine => Choline + PS(18:1(11Z)/22:4(7Z,10Z,13Z,16Z))
PC(18:1(11Z)/22:5(4Z,7Z,10Z,13Z,16Z)) + L-Serine => Choline + PS(18:1(11Z)/22:5(4Z,7Z,10Z,13Z,16Z))
PC(18:1(11Z)/22:5(7Z,10Z,13Z,16Z,19Z)) + L-Serine => Choline + PS(18:1(11Z)/22:5(7Z,10Z,13Z,16Z,19Z))
PC(18:1(11Z)/22:6(4Z,7Z,10Z,13Z,16Z,19Z)) + L-Serine => Choline + PS(18:1(11Z)/22:6(4Z,7Z,10Z,13Z,16Z,19Z))
PC(18:1(11Z)/24:0) + L-Serine => Choline + PS(18:1(11Z)/24:0)
PC(18:1(11Z)/24:1(15Z)) + L-Serine => Choline + PS(18:1(11Z)/24:1(15Z))
PC(18:1(9Z)/18:1(9Z)) + L-Serine => Choline + PS(18:1(9Z)/18:1(9Z))
PC(18:1(9Z)/18:2(9Z,12Z)) + L-Serine => Choline + PS(18:1(9Z)/18:2(9Z,12Z))
PC(18:1(9Z)/18:3(6Z,9Z,12Z)) + L-Serine => Choline + PS(18:1(9Z)/18:3(6Z,9Z,12Z))
PC(18:1(9Z)/18:3(9Z,12Z,15Z)) + L-Serine => Choline + PS(18:1(9Z)/18:3(9Z,12Z,15Z))
PC(18:1(9Z)/18:4(6Z,9Z,12Z,15Z)) + L-Serine => Choline + PS(18:1(9Z)/18:4(6Z,9Z,12Z,15Z))
PC(18:1(9Z)/20:0) + L-Serine => Choline + PS(18:1(9Z)/20:0)
PC(18:1(9Z)/20:1(11Z)) + L-Serine => Choline + PS(18:1(9Z)/20:1(11Z))
PC(18:1(9Z)/20:2(11Z,14Z)) + L-Serine => Choline + PS(18:1(9Z)/20:2(11Z,14Z))
PC(18:1(9Z)/20:3(5Z,8Z,11Z)) + L-Serine => Choline + PS(18:1(9Z)/20:3(5Z,8Z,11Z))
PC(18:1(9Z)/20:3(8Z,11Z,14Z)) + L-Serine => Choline + PS(18:1(9Z)/20:3(8Z,11Z,14Z))
PC(18:1(9Z)/20:4(5Z,8Z,11Z,14Z)) + L-Serine => Choline + PS(18:1(9Z)/20:4(5Z,8Z,11Z,14Z))
PC(18:1(9Z)/20:4(8Z,11Z,14Z,17Z)) + L-Serine => Choline + PS(18:1(9Z)/20:4(8Z,11Z,14Z,17Z))
PC(18:1(9Z)/20:5(5Z,8Z,11Z,14Z,17Z)) + L-Serine => Choline + PS(18:1(9Z)/20:5(5Z,8Z,11Z,14Z,17Z))
PC(18:1(9Z)/22:0) + L-Serine => Choline + PS(18:1(9Z)/22:0)
PC(18:1(9Z)/22:1(13Z)) + L-Serine => Choline + PS(18:1(9Z)/22:1(13Z))
PC(18:1(9Z)/22:2(13Z,16Z)) + L-Serine => Choline + PS(18:1(9Z)/22:2(13Z,16Z))
PC(18:1(9Z)/22:4(7Z,10Z,13Z,16Z)) + L-Serine => Choline + PS(18:1(9Z)/22:4(7Z,10Z,13Z,16Z))
PC(18:1(9Z)/22:5(4Z,7Z,10Z,13Z,16Z)) + L-Serine => Choline + PS(18:1(9Z)/22:5(4Z,7Z,10Z,13Z,16Z))
PC(18:1(9Z)/22:5(7Z,10Z,13Z,16Z,19Z)) + L-Serine => Choline + PS(18:1(9Z)/22:5(7Z,10Z,13Z,16Z,19Z))
PC(18:1(9Z)/22:6(4Z,7Z,10Z,13Z,16Z,19Z)) + L-Serine => Choline + PS(18:1(9Z)/22:6(4Z,7Z,10Z,13Z,16Z,19Z))
PC(18:1(9Z)/24:0) + L-Serine => Choline + PS(18:1(9Z)/24:0)
PC(18:1(9Z)/24:1(15Z)) + L-Serine => Choline + PS(18:1(9Z)/24:1(15Z))
PC(18:2(9Z,12Z)/18:2(9Z,12Z)) + L-Serine => Choline + PS(18:2(9Z,12Z)/18:2(9Z,12Z))
PC(18:2(9Z,12Z)/18:3(6Z,9Z,12Z)) + L-Serine => Choline + PS(18:2(9Z,12Z)/18:3(6Z,9Z,12Z))
PC(18:2(9Z,12Z)/18:3(9Z,12Z,15Z)) + L-Serine => Choline + PS(18:2(9Z,12Z)/18:3(9Z,12Z,15Z))
PC(18:2(9Z,12Z)/18:4(6Z,9Z,12Z,15Z)) + L-Serine => Choline + PS(18:2(9Z,12Z)/18:4(6Z,9Z,12Z,15Z))
PC(18:2(9Z,12Z)/20:0) + L-Serine => Choline + PS(18:2(9Z,12Z)/20:0)
PC(18:2(9Z,12Z)/20:1(11Z)) + L-Serine => Choline + PS(18:2(9Z,12Z)/20:1(11Z))
PC(18:2(9Z,12Z)/20:2(11Z,14Z)) + L-Serine => Choline + PS(18:2(9Z,12Z)/20:2(11Z,14Z))
PC(18:2(9Z,12Z)/20:3(5Z,8Z,11Z)) + L-Serine => Choline + PS(18:2(9Z,12Z)/20:3(5Z,8Z,11Z))
PC(18:2(9Z,12Z)/20:3(8Z,11Z,14Z)) + L-Serine => Choline + PS(18:2(9Z,12Z)/20:3(8Z,11Z,14Z))
PC(18:2(9Z,12Z)/20:4(5Z,8Z,11Z,14Z)) + L-Serine => Choline + PS(18:2(9Z,12Z)/20:4(5Z,8Z,11Z,14Z))
PC(18:2(9Z,12Z)/20:4(8Z,11Z,14Z,17Z)) + L-Serine => Choline + PS(18:2(9Z,12Z)/20:4(8Z,11Z,14Z,17Z))
PC(18:2(9Z,12Z)/20:5(5Z,8Z,11Z,14Z,17Z)) + L-Serine => Choline + PS(18:2(9Z,12Z)/20:5(5Z,8Z,11Z,14Z,17Z))
PC(18:2(9Z,12Z)/22:0) + L-Serine => Choline + PS(18:2(9Z,12Z)/22:0)
PC(18:2(9Z,12Z)/22:1(13Z)) + L-Serine => Choline + PS(18:2(9Z,12Z)/22:1(13Z))
PC(18:2(9Z,12Z)/22:2(13Z,16Z)) + L-Serine => Choline + PS(18:2(9Z,12Z)/22:2(13Z,16Z))
PC(18:2(9Z,12Z)/22:4(7Z,10Z,13Z,16Z)) + L-Serine => Choline + PS(18:2(9Z,12Z)/22:4(7Z,10Z,13Z,16Z))
PC(18:2(9Z,12Z)/22:5(4Z,7Z,10Z,13Z,16Z)) + L-Serine => Choline + PS(18:2(9Z,12Z)/22:5(4Z,7Z,10Z,13Z,16Z))
PC(18:2(9Z,12Z)/22:5(7Z,10Z,13Z,16Z,19Z)) + L-Serine => Choline + PS(18:2(9Z,12Z)/22:5(7Z,10Z,13Z,16Z,19Z))
PC(18:2(9Z,12Z)/22:6(4Z,7Z,10Z,13Z,16Z,19Z)) + L-Serine => Choline + PS(18:2(9Z,12Z)/22:6(4Z,7Z,10Z,13Z,16Z,19Z))
PC(18:2(9Z,12Z)/24:0) + L-Serine => Choline + PS(18:2(9Z,12Z)/24:0)
PC(18:2(9Z,12Z)/24:1(15Z)) + L-Serine => Choline + PS(18:2(9Z,12Z)/24:1(15Z))
PC(18:3(6Z,9Z,12Z)/18:3(6Z,9Z,12Z)) + L-Serine => Choline + PS(18:3(6Z,9Z,12Z)/18:3(6Z,9Z,12Z))
PC(18:3(6Z,9Z,12Z)/18:3(9Z,12Z,15Z)) + L-Serine => Choline + PS(18:3(6Z,9Z,12Z)/18:3(9Z,12Z,15Z))
PC(18:3(6Z,9Z,12Z)/18:4(6Z,9Z,12Z,15Z)) + L-Serine => Choline + PS(18:3(6Z,9Z,12Z)/18:4(6Z,9Z,12Z,15Z))
PC(18:3(6Z,9Z,12Z)/20:0) + L-Serine => Choline + PS(18:3(6Z,9Z,12Z)/20:0)
PC(18:3(6Z,9Z,12Z)/20:1(11Z)) + L-Serine => Choline + PS(18:3(6Z,9Z,12Z)/20:1(11Z))
PC(18:3(6Z,9Z,12Z)/20:2(11Z,14Z)) + L-Serine => Choline + PS(18:3(6Z,9Z,12Z)/20:2(11Z,14Z))
PC(18:3(6Z,9Z,12Z)/20:3(5Z,8Z,11Z)) + L-Serine => Choline + PS(18:3(6Z,9Z,12Z)/20:3(5Z,8Z,11Z))
PC(18:3(6Z,9Z,12Z)/20:3(8Z,11Z,14Z)) + L-Serine => Choline + PS(18:3(6Z,9Z,12Z)/20:3(8Z,11Z,14Z))
PC(18:3(6Z,9Z,12Z)/20:4(5Z,8Z,11Z,14Z)) + L-Serine => Choline + PS(18:3(6Z,9Z,12Z)/20:4(5Z,8Z,11Z,14Z))
PC(18:3(6Z,9Z,12Z)/20:4(8Z,11Z,14Z,17Z)) + L-Serine => Choline + PS(18:3(6Z,9Z,12Z)/20:4(8Z,11Z,14Z,17Z))
PC(18:3(6Z,9Z,12Z)/20:5(5Z,8Z,11Z,14Z,17Z)) + L-Serine => Choline + PS(18:3(6Z,9Z,12Z)/20:5(5Z,8Z,11Z,14Z,17Z))
PC(18:3(6Z,9Z,12Z)/22:0) + L-Serine => Choline + PS(18:3(6Z,9Z,12Z)/22:0)
PC(18:3(6Z,9Z,12Z)/22:1(13Z)) + L-Serine => Choline + PS(18:3(6Z,9Z,12Z)/22:1(13Z))
PC(18:3(6Z,9Z,12Z)/22:2(13Z,16Z)) + L-Serine => Choline + PS(18:3(6Z,9Z,12Z)/22:2(13Z,16Z))
PC(18:3(6Z,9Z,12Z)/22:4(7Z,10Z,13Z,16Z)) + L-Serine => Choline + PS(18:3(6Z,9Z,12Z)/22:4(7Z,10Z,13Z,16Z))